De Novo Triacylglycerol Biosynthesis TG(18:3(9Z,12Z,15Z)/22:4(7Z,10Z,13Z,16Z)/22:5(4Z,7Z,10Z,13Z,16Z)) (SMP0091265, PW092285)

Organism: Rattus norvegicus
Category: Metabolic

Description
A triglyceride (TG, triacylglycerol, TAG, or triacylglyceride) is an ester derived from glycerol and three fatty acids. Triglycerides are the main constituents of body fat in humans and other animals, as well as vegetable fat. They are also present in the blood to enable the bidirectional transference of adipose fat and blood glucose from the liver, and are a major component of human skin oils (Wikipedia). De novo biosynthesis of triglycerides is also known as the phosphatidic acid pathway, and it is mainly associated with the liver and adipose tissue. All membrane-localized enzymes are coloured dark green in the image. First, dihydroxyacetone phosphate (or glycerone phosphate) from glycolysis is used by the cytosolic enzyme glycerol-3-phosphate dehydrogenase [NAD(+)] to synthesize sn-glycerol 3-phosphate. Second, the mitochondrial outer membrane enzyme glycerol-3-phosphate acyltransferase esterifies an acyl-group to the sn-1 position of sn-glycerol 3-phosphate to form 1-acyl-sn-glycerol 3-phosphate (lysophosphatidic acid or LPA). The next three steps are localized to the endoplasmic reticulum membrane. The enzyme 1-acyl-sn-glycerol-3-phosphate acyltransferase converts LPA into phosphatidic acid (1,2-diacyl-sn-glycerol 3-phosphate) by esterifying an acyl-group to the sn-2 position of the glycerol backbone. Next, magnesium-dependent phosphatidate phosphatase catalyzes the conversion of phosphatidic acid into diacylglycerol. Last, the enzyme diacylglycerol O-acyltransferase synthesizes triacylglycerol from diacylglycerol and a fatty acyl-CoA.

Reactions and transport
1. NADH + Dihydroxyacetone phosphate + Hydrogen Ion => NAD + Glycerol 3-phosphate; enzyme: Glycerol-3-phosphate dehydrogenase [NAD(+)], cytoplasmic (Gpd1l)
2. alpha-Linolenoyl-CoA + Glycerol 3-phosphate => Coenzyme A + LPA(18:3(9Z,12Z,15Z)/0:0); enzyme: Glycerol-3-phosphate acyltransferase 2, mitochondrial (Gpat2)
3. Transport: LPA(18:3(9Z,12Z,15Z)/0:0) [Mitochondrial Outer Membrane] => LPA(18:3(9Z,12Z,15Z)/0:0) [Endoplasmic Reticulum Membrane]
4. LPA(18:3(9Z,12Z,15Z)/0:0) + Adrenoyl-CoA => Coenzyme A + PA(18:3(9Z,12Z,15Z)/22:4(7Z,10Z,13Z,16Z)); enzyme: 1-acylglycerol-3-phosphate O-acyltransferase 1
5. Water + PA(18:3(9Z,12Z,15Z)/22:4(7Z,10Z,13Z,16Z)) => DG(18:3(9Z,12Z,15Z)/22:4(7Z,10Z,13Z,16Z)/0:0) + Phosphate; enzyme: Lipin 2
6. Osbondoyl-CoA + DG(18:3(9Z,12Z,15Z)/22:4(7Z,10Z,13Z,16Z)/0:0) => Coenzyme A + TG(18:3(9Z,12Z,15Z)/22:4(7Z,10Z,13Z,16Z)/22:5(4Z,7Z,10Z,13Z,16Z)); enzyme: Diacylglycerol O-acyltransferase (Dgat1)

Linked pathways
Glycolysis via Dihydroxyacetone phosphate

Proteins
Glycerol-3-phosphate dehydrogenase [NAD(+)] (Gpd1l, D3ZAP9); Glycerol-3-phosphate acyltransferase 2, mitochondrial (Gpat2, D3ZI76); 1-acylglycerol-3-phosphate O-acyltransferase 1; Lipin 2; Diacylglycerol O-acyltransferase 1 (Dgat1, Q9ERM3)

Metabolites
Adrenoyl-CoA; Coenzyme A; DG(18:3(9Z,12Z,15Z)/22:4(7Z,10Z,13Z,16Z)/0:0); Dihydroxyacetone phosphate; Glycerol 3-phosphate; Hydrogen Ion; LPA(18:3(9Z,12Z,15Z)/0:0); NAD; NADH; Osbondoyl-CoA; PA(18:3(9Z,12Z,15Z)/22:4(7Z,10Z,13Z,16Z)); Phosphate; TG(18:3(9Z,12Z,15Z)/22:4(7Z,10Z,13Z,16Z)/22:5(4Z,7Z,10Z,13Z,16Z)); Water; alpha-Linolenoyl-CoA